Pathway: Riboflavin metabolism - Thermotoga maritima Tma200
KEGG pathway tmx00740
Organism: Thermotoga maritima Tma200 (Prokaryotes > Bacteria > Thermotogota > Thermotoga)
Projected from a reference pathway through KEGG orthologs, so not all of it need apply to this organism.
Class: Metabolism > Metabolism of cofactors and vitamins

## Riboflavin biosynthesis, plants and bacteria, GTP => riboflavin/FMN/FAD (module M00125, partly present)
1) GTP => 2,5-Diamino-6-(5-phospho-D-ribosylamino)pyrimidin-4(3H)-one. GTP + 4 H2O <=> Formate + 2,5-Diamino-6-(5-phospho-D-ribosylamino)pyrimidin-4(3H)-one + 2 Orthophosphate (R00425, EC 3.5.4.25). Catalysed by 3,4-dihydroxy 2-butanone 4-phosphate synthase / GTP cyclohydrolase II: THMC_1871.
2) 2,5-Diamino-6-(5-phospho-D-ribosylamino)pyrimidin-4(3H)-one => 5-Amino-6-(5'-phosphoribosylamino)uracil. 2,5-Diamino-6-(5-phospho-D-ribosylamino)pyrimidin-4(3H)-one + H2O <=> 5-Amino-6-(5'-phosphoribosylamino)uracil + Ammonia (R03459, EC 3.5.4.26). Catalysed by diaminohydroxyphosphoribosylaminopyrimidine deaminase / 5-amino-6-(5-phosphoribosylamino)uracil reductase: THMC_1873.
3) 5-Amino-6-(5'-phosphoribosylamino)uracil => 5-Amino-6-(5'-phospho-D-ribitylamino)uracil. 5-Amino-6-(5'-phospho-D-ribitylamino)uracil + NADP+ <=> 5-Amino-6-(5'-phosphoribosylamino)uracil + NADPH + H+ (R03458, EC 1.1.1.193). Catalysed by diaminohydroxyphosphoribosylaminopyrimidine deaminase / 5-amino-6-(5-phosphoribosylamino)uracil reductase: THMC_1873.
4) 5-Amino-6-(5'-phospho-D-ribitylamino)uracil => 5-Amino-6-(1-D-ribitylamino)uracil. Reaction R07280. No gene is listed for this step.
5) New starting compound: D-Ribulose 5-phosphate => L-3,4-Dihydroxybutan-2-one 4-phosphate. D-Ribulose 5-phosphate <=> L-3,4-Dihydroxybutan-2-one 4-phosphate + Formate (R07281, EC 4.1.99.12). Catalysed by 3,4-dihydroxy 2-butanone 4-phosphate synthase / GTP cyclohydrolase II: THMC_1871.
6) 5-Amino-6-(1-D-ribitylamino)uracil + L-3,4-Dihydroxybutan-2-one 4-phosphate => 6,7-Dimethyl-8-(D-ribityl)lumazine. 5-Amino-6-(1-D-ribitylamino)uracil + L-3,4-Dihydroxybutan-2-one 4-phosphate <=> 6,7-Dimethyl-8-(D-ribityl)lumazine + 2 H2O + Orthophosphate (R04457, EC 2.5.1.78). Catalysed by 6,7-dimethyl-8-ribityllumazine synthase: ribH (THMC_1870).
7) 6,7-Dimethyl-8-(D-ribityl)lumazine => Riboflavin. 2 6,7-Dimethyl-8-(D-ribityl)lumazine <=> Riboflavin + 5-Amino-6-(1-D-ribitylamino)uracil (R00066, EC 2.5.1.9). Catalysed by riboflavin synthase: THMC_1872.
8) Riboflavin => FMN. ATP + Riboflavin <=> ADP + FMN (R00549, EC 2.7.1.26). Catalysed by riboflavin kinase / FMN adenylyltransferase: THMC_0879.
9) FMN => FAD. ATP + FMN <=> Diphosphate + FAD (R00161, EC 2.7.7.2). Catalysed by riboflavin kinase / FMN adenylyltransferase: THMC_0879.

## Further reactions
  Dimethylallyl diphosphate => Dimethylallyl phosphate. Dimethylallyl diphosphate + H2O <=> Dimethylallyl phosphate + Orthophosphate (R12896, EC 3.6.1.-). Catalysed by ADP-ribose diphosphatase: THMC_1206.
